Lactobacillus rhamnosus strain Lrh16 (Tjmoutinho/Lactobacillus): Glycolysis / Gluconeogenesis
Organism: Lacticaseibacillus rhamnosus
23 reactions and 34 genes.
The model file names no subsystems; reactions are grouped by the subsystem or pathway that their identifiers have in BiGG, VMH, KEGG or MetaCyc, so a group may be only a fragment of its pathway.

1. ATP:oxaloacetate carboxy-lyase (transphosphorylating;phosphoenolpyruvate-forming) (rxn00247_c), EC 4.1.1.49
   ATP + Oxaloacetate → ADP + CO2 + Phosphoenolpyruvate  (cytosol)
   Genes: 47715_._166_._peg_._1921

2. ITP:oxaloacetate carboxy-lyase (adding ITP; phosphoenolpyruvate-forming) (rxn00519_c), EC 4.1.1.32
   Oxaloacetate + ITP ⇌ CO2 + Phosphoenolpyruvate + IDP  (cytosol)
   Genes: 47715_._166_._peg_._2232

3. ATP:pyruvate 2-O-phosphotransferase (rxn00148_c), EC 2.7.1.40
   ATP + Pyruvate ⇌ ADP + Phosphoenolpyruvate + H+  (cytosol)
   Genes: 47715_._166_._peg_._410

4. 2-phospho-D-glycerate hydro-lyase (phosphoenolpyruvate-forming) (rxn00459_c), EC 4.2.1.11
   2-Phospho-D-glycerate ⇌ H2O + Phosphoenolpyruvate  (cytosol)
   Genes: 47715_._166_._peg_._1346

5. Salicin 6-phosphate glucohydrolase (rxn03482_c), EC 3.2.1.86
   H2O + Salicin-6P → beta-D-Glucose 6-phosphate + Saligenin  (cytosol)
   Genes: (47715_._166_._peg_._1247 or 47715_._166_._peg_._2006 or 47715_._166_._peg_._2753 or 47715_._166_._peg_._2754 or 47715_._166_._peg_._466 or 47715_._166_._peg_._589) or (47715_._166_._peg_._1247 or 47715_._166_._peg_._2006 or 47715_._166_._peg_._2753 or 47715_._166_._peg_._2754 or 47715_._166_._peg_._466 or 47715_._166_._peg_._589)

6. beta-D-Glucose 6-phosphate ketol-isomerase (rxn02380_c), EC 5.3.1.9
   beta-D-Glucose 6-phosphate ⇌ D-fructose-6-phosphate  (cytosol)
   Genes: 47715_._166_._peg_._1983 or 47715_._166_._peg_._2608

7. ATP:beta-D-glucose 6-phosphotransferase (rxn01169_c), EC 2.7.1.1, 2.7.1.2
   ATP + beta-D-Glucose ⇌ ADP + H+ + beta-D-Glucose 6-phosphate  (cytosol)
   Genes: 47715_._166_._peg_._2266

8. alpha-D-Glucose 6-phosphate ketol-isomerase (rxn01977_c), EC 5.1.3.15, 5.3.1.9
   D-glucose-6-phosphate ⇌ beta-D-Glucose 6-phosphate  (cytosol)
   Genes: 47715_._166_._peg_._1983 or 47715_._166_._peg_._2608

9. D-Glyceraldehyde-3-phosphate:NAD+ oxidoreductase(phosphorylating) (rxn00781_c), EC 1.2.1.12, 1.2.1.59
   NAD + Phosphate + Glyceraldehyde3-phosphate ⇌ NADH + H+ + 1,3-Bisphospho-D-glycerate  (cytosol)
   Genes: 47715_._166_._peg_._1349

10. ATP:3-phospho-D-glycerate 1-phosphotransferase (rxn01100_c), EC 2.7.2.3
   ATP + 3-Phosphoglycerate ⇌ ADP + 1,3-Bisphospho-D-glycerate  (cytosol)
   Genes: 47715_._166_._peg_._1348

11. 3-phospho-D-glycerate 1,2-phosphomutase (rxn01216_c), EC 5.4.2.1, 5.4.2.4
   H+ + 1,3-Bisphospho-D-glycerate ⇌ DPG  (cytosol)
   Genes: 47715_._166_._peg_._1362

12. GTP:oxaloacetate carboxy-lyase (adding GTP;phosphoenolpyruvate-forming) (rxn00305_c), EC 4.1.1.32
   Oxaloacetate + GTP → CO2 + GDP + Phosphoenolpyruvate  (cytosol)
   Genes: 47715_._166_._peg_._2232

13. (S)-Lactate:NAD+ oxidoreductase (rxn00499_c), EC 1.1.1.27
   NAD + L-Lactate ⇌ NADH + Pyruvate + H+  (cytosol)
   Genes: (47715_._166_._peg_._1132 or 47715_._166_._peg_._1463 or 47715_._166_._peg_._1531 or 47715_._166_._peg_._1802) or (47715_._166_._peg_._1132 or 47715_._166_._peg_._1463 or 47715_._166_._peg_._1531 or 47715_._166_._peg_._1802)

14. pyruvate:thiamin diphosphate acetaldehydetransferase (decarboxylating) (rxn00011_c), EC 1.2.4.1, 2.2.1.6, 4.1.1.1
   Pyruvate + TPP + H+ → CO2 + 2-Hydroxyethyl-ThPP  (cytosol)
   Genes: 47715_._166_._peg_._1670 or (47715_._166_._peg_._1128 and 47715_._166_._peg_._1129)

15. 2-(alpha-Hydroxyethyl)thiamine diphosphate:lipoamide (rxn02342_c), EC 1.2.4.1
   Lipoamide + 2-Hydroxyethyl-ThPP ⇌ TPP + S-Acetyldihydrolipoamide  (cytosol)
   Genes: 47715_._166_._peg_._1128 and 47715_._166_._peg_._1129

16. acetyl-CoA:enzyme N6-(dihydrolipoyl)lysine S-acetyltransferase (rxn01871_c), EC 2.3.1.12
   Acetyl-CoA + Dihydrolipoamide ⇌ CoA + S-Acetyldihydrolipoamide  (cytosol)
   Genes: 47715_._166_._peg_._1130

17. D-glyceraldehyde-3-phosphate aldose-ketose-isomerase (rxn00747_c), EC 5.3.1.1
   Glyceraldehyde3-phosphate ⇌ Glycerone-phosphate  (cytosol)
   Genes: 47715_._166_._peg_._22 or 47715_._166_._peg_._1347

18. D-Glucose-1-phosphate:D-glucose-1-phosphate 6-phosphotransferase (rxn00705_c), EC 2.7.1.41
   2 H+ + 2 Glucose-1-phosphate ⇌ D-Glucose + alpha-D-glucose-1,6-biphosphate  (cytosol)
   Genes: 47715_._166_._peg_._624

19. D-glucose 1-epimerase (rxn01171_c), EC 5.1.3.3
   D-Glucose ⇌ beta-D-Glucose  (cytosol)
   Genes: 47715_._166_._peg_._2080 or 47715_._166_._peg_._2416

20. Arbutin 6-phosphate glucohydrolase (rxn03481_c), EC 3.2.1.86
   H2O + Arbutin-6P → Quinol + beta-D-Glucose 6-phosphate  (cytosol)
   Genes: (47715_._166_._peg_._1247 or 47715_._166_._peg_._2006 or 47715_._166_._peg_._2753 or 47715_._166_._peg_._2754 or 47715_._166_._peg_._466 or 47715_._166_._peg_._589) or (47715_._166_._peg_._1247 or 47715_._166_._peg_._2006 or 47715_._166_._peg_._2753 or 47715_._166_._peg_._2754 or 47715_._166_._peg_._466 or 47715_._166_._peg_._589)

21. 2-Phospho-D-glycerate 2,3-phosphomutase (rxn01106_c), EC 5.4.2.1, 5.4.2.11, 5.4.2.12
   2-Phospho-D-glycerate ⇌ 3-Phosphoglycerate  (cytosol)
   Genes: 47715_._166_._peg_._271 or 47715_._166_._peg_._908

22. Ethanol:NAD+ oxidoreductase (rxn00543_c), EC 1.1.1.1, 1.1.1.71
   NAD + Ethanol ⇌ NADH + H+ + Acetaldehyde  (cytosol)
   Genes: (47715_._166_._peg_._2285 or 47715_._166_._peg_._459) or (47715_._166_._peg_._2285 or 47715_._166_._peg_._459)

23. alpha-D-Glucose 1-phosphate 1,6-phosphomutase (rxn00704_c), EC 5.4.2.2, 5.4.2.5
   Glucose-1-phosphate ⇌ D-glucose-6-phosphate  (cytosol)
   Genes: 47715_._166_._peg_._1335

Genes: 47715_._166_._peg_._1921, 47715_._166_._peg_._1128, 47715_._166_._peg_._1129, 47715_._166_._peg_._2232, 47715_._166_._peg_._410, 47715_._166_._peg_._1247, 47715_._166_._peg_._2006, 47715_._166_._peg_._2753, 47715_._166_._peg_._2754, 47715_._166_._peg_._466, 47715_._166_._peg_._589, 47715_._166_._peg_._1349, 47715_._166_._peg_._1983, 47715_._166_._peg_._2608, 47715_._166_._peg_._1132, 47715_._166_._peg_._1463, 47715_._166_._peg_._1531, 47715_._166_._peg_._1802, 47715_._166_._peg_._22, 47715_._166_._peg_._1347, 47715_._166_._peg_._1130, 47715_._166_._peg_._2266, 47715_._166_._peg_._624, 47715_._166_._peg_._1348, 47715_._166_._peg_._271, 47715_._166_._peg_._908, 47715_._166_._peg_._2285, 47715_._166_._peg_._459, 47715_._166_._peg_._1670, 47715_._166_._peg_._1346, 47715_._166_._peg_._1362, 47715_._166_._peg_._1335, 47715_._166_._peg_._2080, 47715_._166_._peg_._2416